Exchange/demand reaction in Clostridioides difficile CD196
Subsystem of CD196HemeSink (qBioTurin/EpiCell_CDifficile), a genome-scale metabolic model of Clostridioides difficile CD196. It holds 186 reactions and 107 genes.

1. DM atp(c)
   Water + ATP => proton + hydrogenphosphate + ADP  (cytosol)

2. DNA replication
   => DNA replication  (cytosol)
   Genes: 645462.11.peg.6 and 645462.11.peg.5 and 645462.11.peg.1386 and 645462.11.peg.3142 and 645462.11.peg.2469 and (645462.11.peg.3377 or 645462.11.peg.2383) and (645462.11.peg.2059 or 645462.11.peg.1171) and (645462.11.peg.3700 or 645462.11.peg.3246) and 645462.11.peg.1218 and 645462.11.peg.3553 and 645462.11.peg.1217 and 645462.11.peg.1196 and 645462.11.peg.1 and 645462.11.peg.16 and 645462.11.peg.360 and 645462.11.peg.2 and 645462.11.peg.2580 and 645462.11.peg.3501 and 645462.11.peg.3324

3. Protein biosynthesis
   => Protein biosynthesis  (cytosol)
   Genes: 645462.11.peg.3558 and 645462.11.peg.98 and 645462.11.peg.99 and 645462.11.peg.94 and 645462.11.peg.84 and 645462.11.peg.3699 and 645462.11.peg.55 and 645462.11.peg.96 and 645462.11.peg.86 and 645462.11.peg.85 and 645462.11.peg.3490 and 645462.11.peg.2231 and 645462.11.peg.538 and 645462.11.peg.2602 and 645462.11.peg.687 and 645462.11.peg.1070 and 645462.11.peg.78 and 645462.11.peg.90 and 645462.11.peg.2516 and 645462.11.peg.2130 and 645462.11.peg.2440 and 645462.11.peg.109 and 645462.11.peg.686 and 645462.11.peg.1458 and 645462.11.peg.3566 and 645462.11.peg.101 and 645462.11.peg.2578 and 645462.11.peg.2738 and 645462.11.peg.117 and 645462.11.peg.87 and 645462.11.peg.3719 and 645462.11.peg.118 and 645462.11.peg.72 and 645462.11.peg.2555 and 645462.11.peg.672 and 645462.11.peg.673 and 645462.11.peg.1086 and (645462.11.peg.14 or 645462.11.peg.2847) and 645462.11.peg.108 and 645462.11.peg.83 and 645462.11.peg.52 and 645462.11.peg.2425 and 645462.11.peg.3701 and 645462.11.peg.91 and 645462.11.peg.92 and 645462.11.peg.2611 and 645462.11.peg.77 and 645462.11.peg.3544 and 645462.11.peg.88 and 645462.11.peg.93 and 645462.11.peg.97 and 645462.11.peg.100 and 645462.11.peg.2739 and 645462.11.peg.1204 and 645462.11.peg.53 and 645462.11.peg.3268 and 645462.11.peg.71 and 645462.11.peg.95 and 645462.11.peg.1238 and 645462.11.peg.82 and 645462.11.peg.89 and 645462.11.peg.2468 and 645462.11.peg.2424 and 645462.11.peg.110 and 645462.11.peg.3695 and 645462.11.peg.73 and 645462.11.peg.698 and 645462.11.peg.81 and 645462.11.peg.1179 and 645462.11.peg.107 and 645462.11.peg.67 and 645462.11.peg.1175 and 645462.11.peg.112 and 645462.11.peg.1072

4. RNA transcription
   => RNA transcription  (cytosol)
   Genes: 645462.11.peg.2461 and (645462.11.peg.1387 or 645462.11.peg.1434) and 645462.11.peg.3718 and 645462.11.peg.111 and 645462.11.peg.1178 and 645462.11.peg.76 and 645462.11.peg.1169 and 645462.11.peg.75 and 645462.11.peg.1230

Boundary reactions, cytosol, leaves the system: 4-Hydroxy-benzyl alcohol; 5-deoxyribose; 5-Methylthio-D-ribose; glycolaldehyde; Hydroquinone; Biotin; cardiolipin (tetratetradecanoyl, n-C14:0); cardiolipin (tetrahexadecanoyl, n-C16:0); cardiolipin (tetraoctadecanoyl, n-C18:0); cardiolipin (12-methyl-tetradecanoyl, anteiso-C15); cardiolipin (14-methyl-hexadecanoyl, anteiso-C17); cardiolipin (13-methyl-tetradecanoyl, iso-C15); cardiolipin (14-methyl-pentadecanoyl, iso-C16); cardiolipin (15-methyl-hexadecanoyl, iso-C17); 5-Deoxyadenosine; teichuronic acid (GlcA + GalNac, 45 repeating unit).

Boundary reactions, cytosol, both ways: 4,5-dihydroxy-2,3-pentanedione; Produced biomass; Peptidoglycan polymer (n-1 subunits); 5,6-Dimethylbenzimidazole; Reduced glutathione.

Boundary reactions, extracellular space, both ways: 1,2-Diacyl-sn-glycerol (dioctadecanoyl, n-C18:0); Propane-1,3-diol; 2-Dehydro-3-deoxy-D-gluconate; 2-methylbutyrate; (3,4-dihydroxyphenyl)acetate; 4-Aminobutanoate; 4-hydroxyphenylacetate; 4-Methylcatechol; 5-Aminopentanoate; L-cysteate(1-); acetate; acetaldehyde; N-acetyl-D-glucosamine; Adenosylcobalamin; D-alanine; L-alanine; L-alanyl-L-aspartate; L-alanyl-L-glutamine; L-alanyl-L-glutamate; L-alanylglycine; L-alanyl-L-histidine; L-alanyl-L-leucine; L-alanyl-L-threonine; Allantoin; L-arabinose; Arbutin; L-argininium(1+); L-asparagine; arsenite; arsenate; L-aspartate(1-); (R)-3-hydroxybutyrate; Biotin; butyrate; butanesulfonate; calcium(2+); Cob(I)alamin; Cob(II)alamin; Cadmium; cellobiose; L-cysteinylglycine; Methanethiol; Chloride; carbon dioxide; Co2+; chromate; cytosine; Cu2+; L-cysteine; Deoxyguanosine; 2-deoxy-D-ribose; etha; ethanesulfonate; ethanol; Fe2+; Fe3+; Ferrichrome; Formate; D-Fructose; D-Galactose; galactitol; D-Glucosamine; glycolaldehyde; D-glucose; L-glutamine; L-glutamate(1-); Glycine; Glycyl-L-asparagine; Glycyl-L-aspartate; glycine betaine; Glycerol 3-phosphate; Gly-Cys; Glycyl-L-glutamine; Glycyl-L-glutamate; Glycylleucine; Glycyl-L-methionine; Glycylphenylalanine; Glycylproline; Glycyl-L-tyrosine; proton; Hydrogen; Water; Hydrogen sulfide; Hexadecanoate (n-C16:0); hexanesulfonate; Hg2+; L-histidine; Hypoxanthine; L-isoleucine; indole-3-acetate; Indole-3-propionate; Isethionic acid; Isobutyrate, 2-Methylpropanoate; Isocaproate; Isovalerate, 3-Methylbutanoate; potassium; (R)-lactate; (S)-lactate; Lactose; L-leucine; L-lysinium(1+); Maltose; D-Mannose; D-Methionine; L-methionine; L-methionyl-L-alanine; L-methionine-R-sulfoxide; L-Methionine Sulfoxide; magnesium; Mn2+; D-Mannitol; Molybdate; 3-(n-Morpholino)Propanesulfonic Acid; Menaquinone 7; methanesulfonate; Sodium; Nicotinate; Ammonium; Nitrite; O2; octadecanoate (n-C18:0); Ornithine; oxalate(2-); phenylacetate; Lead; p-Cresol; L-phenylalanine; keto-phenylpyruvate; hydrogenphosphate; (R)-Pantothenate; propionate; Phenylpropanoate; L-proline; Putrescine; Pyridoxal; Pyridoxine; pyruvate; D-ribose; Riboflavin; Salicin; D-glucitol; L-serine; sulfate; Spermidine; Succinate; Sucrose; sulfoacetate; Taurine; Thiamin; L-threonine.

Boundary reactions, extracellular space, both ways: trimethylamine; Trehalose; L-tryptophan; tetradecanoate (n-C14:0); L-tyrosine; uracil; Urea; L-valine; Xanthine; aldehydo-D-xylose; Zinc.

Genes: 645462.11.peg.6, 645462.11.peg.5, 645462.11.peg.1386, 645462.11.peg.3142, 645462.11.peg.2469, 645462.11.peg.3377, 645462.11.peg.2383, 645462.11.peg.2059, 645462.11.peg.1171, 645462.11.peg.3700, 645462.11.peg.3246, 645462.11.peg.1218, 645462.11.peg.3553, 645462.11.peg.1217, 645462.11.peg.1196, 645462.11.peg.1, 645462.11.peg.16, 645462.11.peg.360, 645462.11.peg.2, 645462.11.peg.2580, 645462.11.peg.3501, 645462.11.peg.3324, 645462.11.peg.3558, 645462.11.peg.98, 645462.11.peg.99, 645462.11.peg.94, 645462.11.peg.84, 645462.11.peg.3699, 645462.11.peg.55, 645462.11.peg.96, 645462.11.peg.86, 645462.11.peg.85, 645462.11.peg.3490, 645462.11.peg.2231, 645462.11.peg.538, 645462.11.peg.2602, 645462.11.peg.687, 645462.11.peg.1070, 645462.11.peg.78, 645462.11.peg.90, 645462.11.peg.2516, 645462.11.peg.2130, 645462.11.peg.2440, 645462.11.peg.109, 645462.11.peg.686, 645462.11.peg.1458, 645462.11.peg.3566, 645462.11.peg.101, 645462.11.peg.2578, 645462.11.peg.2738, 645462.11.peg.117, 645462.11.peg.87, 645462.11.peg.3719, 645462.11.peg.118, 645462.11.peg.72, 645462.11.peg.2555, 645462.11.peg.672, 645462.11.peg.673, 645462.11.peg.1086, 645462.11.peg.14, 645462.11.peg.2847, 645462.11.peg.108, 645462.11.peg.83, 645462.11.peg.52, 645462.11.peg.2425, 645462.11.peg.3701, 645462.11.peg.91, 645462.11.peg.92, 645462.11.peg.2611, 645462.11.peg.77, 645462.11.peg.3544, 645462.11.peg.88, 645462.11.peg.93, 645462.11.peg.97, 645462.11.peg.100, 645462.11.peg.2739, 645462.11.peg.1204, 645462.11.peg.53, 645462.11.peg.3268, 645462.11.peg.71, 645462.11.peg.95, 645462.11.peg.1238, 645462.11.peg.82, 645462.11.peg.89, 645462.11.peg.2468, 645462.11.peg.2424, 645462.11.peg.110, 645462.11.peg.3695, 645462.11.peg.73, 645462.11.peg.698, 645462.11.peg.81, 645462.11.peg.1179, 645462.11.peg.107, 645462.11.peg.67, 645462.11.peg.1175, 645462.11.peg.112, 645462.11.peg.1072, 645462.11.peg.2461, 645462.11.peg.1387, 645462.11.peg.1434, 645462.11.peg.3718, 645462.11.peg.111, 645462.11.peg.1178, 645462.11.peg.76, 645462.11.peg.1169, 645462.11.peg.75, 645462.11.peg.1230